Anaplerotic Reactions in Escherichia coli str. K-12 substr. MG1655
Subsystem of model_irr (antoniofranky/COCOA.jl), a genome-scale metabolic model of Escherichia coli str. K-12 substr. MG1655. It holds 8 reactions and 10 genes.

reaction | equation | compartment | EC | gene rule | PMID
inorganic triphosphatase | H2O + Inorganic triphosphate -> H+ + Phosphate + Diphosphate | cytosol | 3.6.1.1 | ppx or umpG | -
Isocitrate lyase | Isocitrate -> Glyoxylate + Succinate | cytosol | 4.1.3.1 | aceA | -
malate synthase | Acetyl-CoA + Glyoxylate + H2O -> CoA + H+ + L-Malate | cytosol | 4.1.3.2 | aceB or glcB | -
malic enzyme (NAD) | L-Malate + NAD+ -> CO2 + NADH + Pyruvate | cytosol | 1.1.1.38 | maeA | -
malic enzyme (NADP) | L-Malate + NADP+ -> CO2 + NADPH + Pyruvate | cytosol | 1.1.1.40 | maeB | -
inorganic diphosphatase | H2O + Diphosphate -> H+ + 2 Phosphate | cytosol | 3.6.1.1 | umpG or ppa or ppx | -
phosphoenolpyruvate carboxylase | CO2 + H2O + Phosphoenolpyruvate -> H+ + Oxaloacetate + Phosphate | cytosol | 4.1.1.31 | ppc | -
phosphoenolpyruvate carboxykinase | ATP + Oxaloacetate -> ADP + CO2 + Phosphoenolpyruvate | cytosol | 4.1.1.49 | pck | -